One subsystem of EMBL GEMs Caulobacter crescentus CB15, a genome-scale metabolic model of Caulobacter crescentus CB15: 5 reactions and 4 genes.
The model file names no subsystems; reactions are grouped by the subsystem or pathway that their identifiers have in BiGG, VMH, KEGG or MetaCyc, so a group may be only a fragment of its pathway.

1. FORAMD, EC 3.5.1.49
   H2O + Formamide => Formate + Ammonium  (cytosol)
   Genes: NP_421414.1

2. Glyoxalate carboligase, EC 4.1.1.47
   2 Glyoxylate + H+ => CO2 + 2 Hydroxy 3 oxopropanoate  (cytosol)

3. 2 hydroxy 3 oxopropionate reductase  NAD, EC 1.1.1, 1.1.1.60
   (R)-Glycerate + Nicotinamide adenine dinucleotide <=> H+ + Nicotinamide adenine dinucleotide - reduced + 2 Hydroxy 3 oxopropanoate  (cytosol)
   Genes: NP_420385.1

4. Alpha N arabinofuranosidase
   3 H2O + Alpha L Arabinan => 3 L-Arabinose  (extracellular space)
   Genes: NP_420235.1

5. Maltodextrin glucosidase  dextrin
   2 H2O + Dextrin => 2 D-Glucose  (cytosol)
   Genes: NP_421088.1

Genes: NP_421414.1, NP_420385.1, NP_420235.1, NP_421088.1

Subsystem: Carbohydrates and related molecules